One subsystem of AGORA2 Helicobacter pylori GAMchJs117Ai, a genome-scale metabolic model of Helicobacter pylori GAMchJs117Ai, version 2.01: 3 reactions and 3 genes.
Reactions are grouped by the subsystem they have in other AGORA2 strains.

reaction | equation | compartment | EC | gene rule | PMID
CMP-N-acetylneuraminate:alpha-N-acetylneuraminyl-2,3-beta-D-galactoside alpha-2,8-N-acetylneuraminyltransferase | CMP-N-acetyl-beta-neuraminate(2-) + alpha-N-acetylneuraminosyl-(2->3)-beta-D-galactosyl-(1->4)-beta-D-glucosylceramide(1-) <-> CMP + GD3 + proton | cytoplasm | - | HMPREF1433_RS07095 | -
CMP-N-acetylneuraminate:alpha-N-acetylneuraminyl-2,3-beta-D-galactoside alpha-2,8-N-acetylneuraminyltransferase | alpha-N-Acetylneuraminyl-2,3-beta-D-galactosyl-R + CMP-N-acetyl-beta-neuraminate(2-) <-> alpha-N-Acetylneuraminyl-2,8-alpha-N-acetylneuraminyl-2,3-beta-D- galactosyl-R + CMP + proton | cytoplasm | - | HMPREF1433_RS07095 | -
UDP-alpha-D-galactose:D-galactosyl-(1->4)-beta-D-glucosyl-R 3-beta-galactosyltransferase | D-Galactosyl-1,4-beta-D-glucosyl-R + UDP-D-galactose(2-) <-> D-Galactosyl-1,3-beta-D-galactosyl-1,4-beta-D-glucosyl-R + proton + UDP | cytoplasm | - | WP_001942041.1 or HMPREF1433_RS04565 | -

Subsystem: N-glycan degradation